One subsystem of GCA_040096145.1 (dienerlab/2026_strain_course), a genome-scale metabolic model of an organism or community that the file does not name: 15 reactions and 12 genes.

reaction | equation | compartment | EC | gene rule | PMID
(S)-malate:NAD+ oxidoreductase | NAD + L-Malate ⇌ H+ + NADH + Oxaloacetate | cytosol | 1.1.1.37 | JBBMFH010000007_1_128 | -
(S)-Malate:CoA ligase (ADP-forming) | ATP + CoA + L-Malate → Phosphate + ADP + Malyl-CoA | cytosol | 6.2.1.9 | JBBMFH010000005_1_121 and JBBMFH010000005_1_122 | -
D-Glycerate:NAD+ 2-oxidoreductase | NAD + Glycerate ⇌ H+ + NADH + Hydroxypyruvate | cytosol | 1.1.1.26 | JBBMFH010000002_1_101 or JBBMFH010000018_1_19 | -
D-Glycerate:NADP+ 2-oxidoreductase | NADP + Glycerate ⇌ H+ + NADPH + Hydroxypyruvate | cytosol | 1.1.1.81 | JBBMFH010000002_1_101 or JBBMFH010000018_1_19 | -
3-phospho-D-glycerate 1,2-phosphomutase | H+ + 1,3-Bisphospho-D-glycerate → DPG | cytosol | 5.4.2.11 | JBBMFH010000005_1_142 | -
2,3-bisphospho-D-glycerate 2-phosphohydrolase | H2O + DPG → Phosphate + 2 H+ + 3-Phosphoglycerate | cytosol | 5.4.2.11 | JBBMFH010000005_1_142 | -
2-Phospho-D-glycerate 2,3-phosphomutase | 2-Phospho-D-glycerate ⇌ 3-Phosphoglycerate | cytosol | 5.4.2.12 | JBBMFH010000005_1_142 or JBBMFH010000018_1_82 | -
3-(3,5-Diiodo-4-hydroxyphenyl)lactate:NAD+ oxidoreductase | NAD + 3-(3,5-Diiodo-4-hydroxyphenyl)lactate ⇌ H+ + NADH + 3,5-Diiodo-4-hydroxyphenylpyruvate | cytosol | 1.1.1.37 | JBBMFH010000007_1_128 | -
3-Phospho-D-erythronate hydro-lyase | 3-Phospho-D-erythronate ⇌ H2O + Phosphoenol-4-deoxy-3-tetrulosonate | cytosol | 4.2.1.11 | JBBMFH010000003_1_62 | -
ATP:(R)-glycerate 2-phosphotransferase | ATP + Glycerate → H+ + ADP + 2-Phospho-D-glycerate | cytosol | 2.7.1.165 | JBBMFH010000003_1_56 or JBBMFH010000007_1_20 | -
2-phospho-D-glycerate hydro-lyase (phosphoenolpyruvate-forming) | 2-Phospho-D-glycerate ⇌ H2O + Phosphoenolpyruvate | cytosol | 4.2.1.11 | JBBMFH010000003_1_62 | -
phosphate:oxaloacetate carboxy-lyase (adding phosphate;phosphoenolpyruvate-forming) | H2O + CO2 + Phosphoenolpyruvate → Phosphate + H+ + Oxaloacetate | cytosol | 4.1.1.31 | JBBMFH010000019_1_12 | -
5,10-Methylenetetrahydrofolate:glycine hydroxymethyltransferase | H2O + Glycine + 5-10-Methylenetetrahydrofolate ⇌ L-Serine + Tetrahydrofolate | cytosol | 2.1.2.1 | JBBMFH010000015_1_38 | -
5,10-methylenetetrahydromethanopterin:glycine hydroxymethyltransferase | L-Serine + H4MPT → H2O + Glycine + 5,10-Methylenetetrahydromethanopterin | cytosol | 2.1.2.1 | JBBMFH010000015_1_38 | - Closed in the default model.
formaldehyde thf binding | Formaldehyde + Tetrahydrofolate → H2O + 5-10-Methylenetetrahydrofolate | cytosol | - | - | -

Genes: JBBMFH010000007_1_128, JBBMFH010000019_1_12, JBBMFH010000003_1_62, JBBMFH010000015_1_38, JBBMFH010000005_1_121, JBBMFH010000005_1_122, JBBMFH010000002_1_101, JBBMFH010000018_1_19, JBBMFH010000005_1_142, JBBMFH010000018_1_82, JBBMFH010000003_1_56, JBBMFH010000007_1_20

Subsystem: formaldehyde assimilation I (serine pathway)